One subsystem of SRR9220364.asm1 (Gibbons-Lab/2021_microbiome_course_data), a genome-scale metabolic model of an organism or community that the file does not name: 4 reactions and 1 gene.
The model file names no subsystems; reactions are grouped by the subsystem or pathway that their identifiers have in BiGG, VMH, KEGG or MetaCyc, so a group may be only a fragment of its pathway.

- Dodecanoyl-ACP (n-C12:0ACP) + 2 H+ + Malonyl-[acyl-carrier protein] + Nicotinamide adenine dinucleotide phosphate - reduced → Acyl carrier protein + CO2 + H2O + Nicotinamide adenine dinucleotide phosphate + Cis-tetradec-7-enoyl-[acyl-carrier protein] (n-C14:1) in the cytosol. Fatty acid biosynthesis (n-C14:1), no gene assigned. MetaNetX MNXR99417.
- Acetyl-CoA + 23 H+ + 8 Malonyl CoA + 16 Nicotinamide adenine dinucleotide phosphate - reduced → 8 CO2 + 9 Coenzyme A + 7 H2O + 16 Nicotinamide adenine dinucleotide phosphate + Octadecanoate (n-C18:0) in the cytosol. B-ketoacyl synthetase (octadecanoate) (EC 2.3.1.41), encoded by k141_9_317. MetaNetX MNXR100911.
- Acetyl-CoA + 22 H+ + 8 Malonyl CoA + 15 Nicotinamide adenine dinucleotide phosphate - reduced → 8 CO2 + 9 Coenzyme A + 7 H2O + 15 Nicotinamide adenine dinucleotide phosphate + Octadecenoate (n-C18:1) in the cytosol. B-ketoacyl synthetase (n-C18:1), encoded by k141_9_317. MetaNetX MNXR100915.
- Acetyl-CoA + 19 H+ + 7 Malonyl CoA + 13 Nicotinamide adenine dinucleotide phosphate - reduced → 7 CO2 + 8 Coenzyme A + 6 H2O + Hexadecenoate (n-C16:1) + 13 Nicotinamide adenine dinucleotide phosphate in the cytosol. B-ketoacyl synthetase (n-C16:1), encoded by k141_9_317. MetaNetX MNXR100923.

Subsystem: Fatty acid synthesis